KBase model GCF_001854245.1: Transport, Inner Membrane
Organism: Desulfococcus multivorans
33 reactions and 38 genes.
The model file names no subsystems; reactions are grouped by the subsystem or pathway that their identifiers have in BiGG, VMH, KEGG or MetaCyc, so a group may be only a fragment of its pathway.

1. Cob(1)alamin transport via ABC system, EC 3.6.3.33
   H2O [cytosol] + ATP [cytosol] + Cbl [extracellular space] -> ADP [cytosol] + Phosphate [cytosol] + H+ [cytosol] + Cbl [cytosol]
   Genes: dmul_RS09545 and dmul_RS09550 and dmul_RS01890 and dmul_RS01885 and dmul_RS01880

2. D-glucosamine transport via PEP:Pyr PTS
   Phosphoenolpyruvate [cytosol] + GLUM [extracellular space] <-> Pyruvate [cytosol] + D-Glucosamine phosphate [cytosol]
   Genes: dmul_RS02980 and dmul_RS15740

3. D-fructose transport via PEP:Pyr PTS
   Phosphoenolpyruvate [cytosol] + D-Fructose [extracellular space] <-> Pyruvate [cytosol] + D-fructose-1-phosphate [cytosol]
   Genes: dmul_RS02980 and dmul_RS15740

4. mannitol transport via PEP:Pyr PTS
   Phosphoenolpyruvate [cytosol] + D-Mannitol [extracellular space] <-> Pyruvate [cytosol] + D-mannitol-1-phosphate [cytosol]
   Genes: dmul_RS02980 and dmul_RS15740

5. maltose transport via PEP:Pyr PTS
   Phosphoenolpyruvate [cytosol] + Maltose [extracellular space] <-> Pyruvate [cytosol] + maltose-6-phosphate [cytosol]
   Genes: dmul_RS02980 and dmul_RS15740

6. sucrose transport via PEP:Pyr PTS
   Phosphoenolpyruvate [cytosol] + Sucrose [extracellular space] <-> Pyruvate [cytosol] + 6-Phosphosucrose [cytosol]
   Genes: dmul_RS02980 and dmul_RS15740

7. Galactitol transport via PEP:Pyr PTS
   Phosphoenolpyruvate [cytosol] + Dulcose [extracellular space] <-> Pyruvate [cytosol] + Galactitol 1-phosphate [cytosol]
   Genes: dmul_RS02980 and dmul_RS15740

8. N-Acetyl-D-glucosamine transport via PEP:Pyr PTS
   Phosphoenolpyruvate [cytosol] + N-Acetyl-D-glucosamine [extracellular space] <-> Pyruvate [cytosol] + N-Acetyl-D-glucosamine 6-phosphate [cytosol]
   Genes: dmul_RS02980 and dmul_RS15740

9. arbutin transport via PEP:Pyr PTS
   Phosphoenolpyruvate [cytosol] + Ursin [extracellular space] <-> Pyruvate [cytosol] + Arbutin-6P [cytosol]
   Genes: dmul_RS02980 and dmul_RS15740

10. D-sorbitol transport via PEP:Pyr PTS
   Phosphoenolpyruvate [cytosol] + Sorbitol [extracellular space] <-> Pyruvate [cytosol] + Sorbitol 6-phosphate [cytosol]
   Genes: dmul_RS02980 and dmul_RS15740

11. D-mannose transport via PEP:Pyr PTS
   Phosphoenolpyruvate [cytosol] + D-Mannose [extracellular space] <-> Pyruvate [cytosol] + D-mannose-6-phosphate [cytosol]
   Genes: dmul_RS02980 and dmul_RS15740 and dmul_RS04935

12. D-glucose transport via PEP:Pyr PTS
   D-Glucose [extracellular space] + Phosphoenolpyruvate [cytosol] <-> Pyruvate [cytosol] + D-glucose-6-phosphate [cytosol]
   Genes: dmul_RS02980 and dmul_RS15740

13. trehalose transport via PEP:Pyr PTS
   Phosphoenolpyruvate [cytosol] + TRHL [extracellular space] <-> Pyruvate [cytosol] + Trehalose 6-phosphate [cytosol]
   Genes: dmul_RS02980 and dmul_RS15740

14. ATP phosphohydrolase (glycerol-3-phosphate-importing), EC 3.6.3.20, 7.6.2.j
   H2O [cytosol] + ATP [cytosol] + Glycerol-3-phosphate [extracellular space] -> ADP [cytosol] + Phosphate [cytosol] + H+ [cytosol] + Glycerol-3-phosphate [cytosol]
   Genes: dmul_RS07685

15. nonpolar-amino-acid-transporting ATPase, EC 3.6.3.22
   H2O [cytosol] + ATP [cytosol] + L-Leucine [extracellular space] -> ADP [cytosol] + Phosphate [cytosol] + H+ [cytosol] + L-Leucine [cytosol]
   Genes: (dmul_RS11285 and dmul_RS10615 and dmul_RS16210 and dmul_RS02905) or (dmul_RS11265 and dmul_RS02920 and dmul_RS16190 and dmul_RS10590) or (dmul_RS02910 and dmul_RS11275 and dmul_RS10605 and dmul_RS16200) or (dmul_RS10610 and dmul_RS02925 and dmul_RS16205 and dmul_RS11280) or (dmul_RS11270 and dmul_RS16195 and dmul_RS10600 and dmul_RS02915)

16. arginine/ornithine antiporter
   L-Arginine [extracellular space] + Ornithine [cytosol] <-> L-Arginine [cytosol] + Ornithine [extracellular space]
   Genes: dmul_RS05155

17. ethanesulfonate transport via ABC system
   H2O [cytosol] + ATP [cytosol] + ethanesulfonate [extracellular space] -> ADP [cytosol] + Phosphate [cytosol] + H+ [cytosol] + ethanesulfonate [cytosol]
   Genes: dmul_RS08680

18. ATP phosphohydrolase (taurine-importing), EC 3.6.3.36, 3.A.1.17.-
   H2O [cytosol] + ATP [cytosol] + Taurine [extracellular space] -> ADP [cytosol] + Phosphate [cytosol] + H+ [cytosol] + Taurine [cytosol]
   Genes: dmul_RS08680

19. ATP phosphohydrolase (disaccharide-importing), EC 3.6.3.18
   H2O [cytosol] + ATP [cytosol] + Amylotriose [extracellular space] -> ADP [cytosol] + Phosphate [cytosol] + H+ [cytosol] + Amylotriose [cytosol]
   Genes: dmul_RS17790

20. ATP phosphohydrolase (polar-amino-acid-importing), EC 3.6.3.21
   H2O [cytosol] + ATP [cytosol] + L-Aspartate [extracellular space] -> ADP [cytosol] + Phosphate [cytosol] + L-Aspartate [cytosol] + H+ [cytosol]
   Genes: dmul_RS02535 and dmul_RS02530 and dmul_RS02540

21. Maltose-ABC transport, EC 3.6.3.18, 3.6.3.19, 3.A.1.1.-
   H2O [cytosol] + ATP [cytosol] + Maltose [extracellular space] -> ADP [cytosol] + Phosphate [cytosol] + H+ [cytosol] + Maltose [cytosol]
   Genes: dmul_RS17790

22. ATP phosphohydrolase (polar-amino-acid-importing), EC 3.6.3.21
   H2O [cytosol] + ATP [cytosol] + L-Glutamate [extracellular space] -> ADP [cytosol] + Phosphate [cytosol] + L-Glutamate [cytosol] + H+ [cytosol]
   Genes: dmul_RS02535 and dmul_RS02530 and dmul_RS02540

23. Isethionate transport via ABC system
   H2O [cytosol] + ATP [cytosol] + Isethionate [extracellular space] -> ADP [cytosol] + Phosphate [cytosol] + H+ [cytosol] + Isethionate [cytosol]
   Genes: dmul_RS08680

24. butanesulfonate transport via ABC system
   H2O [cytosol] + ATP [cytosol] + butanesulfonate [extracellular space] -> ADP [cytosol] + Phosphate [cytosol] + H+ [cytosol] + butanesulfonate [cytosol]
   Genes: dmul_RS08680

25. Glycine betaine transport via ABC system, EC 3.A.1.12.-
   H2O [cytosol] + ATP [cytosol] + BET [extracellular space] -> ADP [cytosol] + Phosphate [cytosol] + H+ [cytosol] + BET [cytosol]
   Genes: dmul_RS08170

26. formate transport in via proton symport
   Formate [extracellular space] + H+ [extracellular space] <-> Formate [cytosol] + H+ [cytosol]
   Genes: dmul_RS09185

27. nonpolar-amino-acid-transporting ATPase, EC 3.6.3.22
   H2O [cytosol] + ATP [cytosol] + L-Proline [extracellular space] -> ADP [cytosol] + Phosphate [cytosol] + H+ [cytosol] + L-Proline [cytosol]
   Genes: dmul_RS08170

28. monosaccharide-transporting ATPase, EC 3.6.3.17
   H2O [cytosol] + ATP [cytosol] + D-Ribose [extracellular space] -> ADP [cytosol] + Phosphate [cytosol] + H+ [cytosol] + D-Ribose [cytosol]
   Genes: dmul_RS07375

29. sulfoacetate transport via ABC system
   H2O [cytosol] + ATP [cytosol] + Sulfoacetate [extracellular space] -> ADP [cytosol] + Phosphate [cytosol] + H+ [cytosol] + Sulfoacetate [cytosol]
   Genes: dmul_RS08680

30. maltohexaose transport via ABC system
   H2O [cytosol] + ATP [cytosol] + Maltohexaose [extracellular space] -> ADP [cytosol] + Phosphate [cytosol] + H+ [cytosol] + Maltohexaose [cytosol]
   Genes: dmul_RS17790

31. nonpolar-amino-acid-transporting ATPase, EC 3.6.3.22
   H2O [cytosol] + ATP [cytosol] + L-Isoleucine [extracellular space] -> ADP [cytosol] + Phosphate [cytosol] + H+ [cytosol] + L-Isoleucine [cytosol]
   Genes: (dmul_RS10615 and dmul_RS16210 and dmul_RS02905 and dmul_RS11285) or (dmul_RS11265 and dmul_RS02920 and dmul_RS16190 and dmul_RS10590) or (dmul_RS11275 and dmul_RS02910 and dmul_RS16200 and dmul_RS10605) or (dmul_RS10610 and dmul_RS02925 and dmul_RS16205 and dmul_RS11280) or (dmul_RS11270 and dmul_RS16195 and dmul_RS10600 and dmul_RS02915)

32. methanesulfonate transport via ABC system
   H2O [cytosol] + ATP [cytosol] + methanesulfonate [extracellular space] -> ADP [cytosol] + Phosphate [cytosol] + H+ [cytosol] + methanesulfonate [cytosol]
   Genes: dmul_RS08680

33. nonpolar-amino-acid-transporting ATPase, EC 3.6.3.22
   H2O [cytosol] + ATP [cytosol] + L-Valine [extracellular space] -> ADP [cytosol] + Phosphate [cytosol] + H+ [cytosol] + L-Valine [cytosol]
   Genes: (dmul_RS11285 and dmul_RS10615 and dmul_RS16210 and dmul_RS02905) or (dmul_RS11265 and dmul_RS02920 and dmul_RS16190 and dmul_RS10590) or (dmul_RS02910 and dmul_RS11275 and dmul_RS16200 and dmul_RS10605) or (dmul_RS10610 and dmul_RS02925 and dmul_RS16205 and dmul_RS11280) or (dmul_RS11270 and dmul_RS16195 and dmul_RS10600 and dmul_RS02915)

Genes: dmul_RS09545, dmul_RS09550, dmul_RS01890, dmul_RS01885, dmul_RS01880, dmul_RS02980, dmul_RS15740, dmul_RS07685, dmul_RS11285, dmul_RS10615, dmul_RS16210, dmul_RS02905, dmul_RS11265, dmul_RS02920, dmul_RS16190, dmul_RS10590, dmul_RS02910, dmul_RS11275, dmul_RS10605, dmul_RS16200, dmul_RS10610, dmul_RS02925, dmul_RS16205, dmul_RS11280, dmul_RS11270, dmul_RS16195, dmul_RS10600, dmul_RS02915, dmul_RS05155, dmul_RS08680, dmul_RS17790, dmul_RS02535, dmul_RS02530, dmul_RS02540, dmul_RS04935, dmul_RS08170, dmul_RS09185, dmul_RS07375